Biosynthesis of nucleotide sugars - Listeria welshimeri
KEGG pathway lwe01250
Organism: Listeria welshimeri (Prokaryotes > Bacteria > Bacilli > Listeria)
Projected from a reference pathway through KEGG orthologs, so not all of it need apply to this organism.
Class: Pathway map

[UDP-MurNAc biosynthesis, Fru-6P => UDP-MurNAc (module M00995, complete in this genome)]
(1) D-Fructose 6-phosphate => D-Glucosamine 6-phosphate. L-Glutamine + D-Fructose 6-phosphate <=> L-Glutamate + D-Glucosamine 6-phosphate (R00768, EC 2.6.1.16). Catalysed by glutamine---fructose-6-phosphate transaminase (isomerizing): glmS (lwe0695).
(2) D-Glucosamine 6-phosphate => alpha-D-Glucosamine 1-phosphate. alpha-D-Glucosamine 1-phosphate <=> D-Glucosamine 6-phosphate (R02060, EC 5.4.2.10). Catalysed by phosphoglucosamine mutase: glmM (lwe2137).
(3) alpha-D-Glucosamine 1-phosphate => N-Acetyl-alpha-D-glucosamine 1-phosphate. Acetyl-CoA + alpha-D-Glucosamine 1-phosphate <=> CoA + N-Acetyl-alpha-D-glucosamine 1-phosphate (R05332, EC 2.3.1.157). Catalysed by bifunctional UDP-N-acetylglucosamine pyrophosphorylase / glucosamine-1-phosphate N-acetyltransferase: gcaD (lwe0167).
(4) N-Acetyl-alpha-D-glucosamine 1-phosphate => UDP-N-acetyl-alpha-D-glucosamine. UTP + N-Acetyl-alpha-D-glucosamine 1-phosphate <=> Diphosphate + UDP-N-acetyl-alpha-D-glucosamine (R00416, EC 2.7.7.23). Catalysed by bifunctional UDP-N-acetylglucosamine pyrophosphorylase / glucosamine-1-phosphate N-acetyltransferase: gcaD.
(5) UDP-N-acetyl-alpha-D-glucosamine => UDP-N-acetyl-3-(1-carboxyvinyl)-D-glucosamine. Phosphoenolpyruvate + UDP-N-acetyl-alpha-D-glucosamine <=> UDP-N-acetyl-3-(1-carboxyvinyl)-D-glucosamine + Orthophosphate (R00660, EC 2.5.1.7). Catalysed by UDP-N-acetylglucosamine 1-carboxyvinyltransferase: murA-1 (lwe2474), murA-2 (lwe2502).
(6) UDP-N-acetyl-3-(1-carboxyvinyl)-D-glucosamine => UDP-N-acetylmuramate. UDP-N-acetylmuramate + NAD+ <=> UDP-N-acetyl-3-(1-carboxyvinyl)-D-glucosamine + NADH + H+ (R03191, EC 1.3.1.98). Catalysed by UDP-N-acetylmuramate dehydrogenase: murB (lwe1437). Alternatively: UDP-N-acetylmuramate + NADP+ <=> UDP-N-acetyl-3-(1-carboxyvinyl)-D-glucosamine + NADPH + H+ (R03192, EC 1.3.1.98). Catalysed by UDP-N-acetylmuramate dehydrogenase: murB.

[UDP-Glc biosynthesis, Glc => UDP-Glc (module M00549, complete in this genome)]
(1) alpha-D-Glucose => alpha-D-Glucose 6-phosphate. ATP + alpha-D-Glucose <=> ADP + alpha-D-Glucose 6-phosphate (R01786, EC 2.7.1.2). Catalysed by glucokinase: glcK (lwe1354).
(2) alpha-D-Glucose 6-phosphate => D-Glucose 1-phosphate. D-Glucose 1-phosphate <=> alpha-D-Glucose 6-phosphate (R00959, EC 5.4.2.2). Catalysed by phosphoglucomutase: lwe2423.
(3) D-Glucose 1-phosphate => UDP-glucose. UTP + D-Glucose 1-phosphate <=> Diphosphate + UDP-glucose (R00289, EC 2.7.7.9). Catalysed by UTP--glucose-1-phosphate uridylyltransferase: galU (lwe1059).

[GDP-Man biosynthesis, Fru-6P => GDP-Man (module M01000, partly present)]
(1) D-Fructose 6-phosphate <=> D-Mannose 6-phosphate. D-Mannose 6-phosphate <=> D-Fructose 6-phosphate (R00772, EC 5.3.1.8). Catalysed by mannose-6-phosphate isomerase: manA (lwe2129).
(2) D-Mannose 6-phosphate <=> D-Mannose 1-phosphate (R01818, EC 5.4.2.8). Catalysed by phosphomannomutase: lwe0858.
(3) D-Mannose 1-phosphate => GDP-mannose. Reaction R00885. No gene is listed for this step.

[Further reactions]
- UDP-N-acetyl-alpha-D-glucosamine <=> UDP-N-acetyl-D-mannosamine (R00420, EC 5.1.3.14). Catalysed by UDP-N-acetylglucosamine 2-epimerase (non-hydrolysing): lwe2486.
- UDP-glucose <=> UDP-alpha-D-galactose (R00291, EC 5.1.3.2). Catalysed by UDP-glucose 4-epimerase: galE (lwe2425).
- alpha-D-Glucose 6-phosphate <=> D-Fructose 6-phosphate (R13199, EC 5.3.1.9). Catalysed by glucose-6-phosphate isomerase: pgi (lwe2316).
- D-Fructose => D-Fructose 6-phosphate. ATP + D-Fructose <=> ADP + D-Fructose 6-phosphate (R00760, EC 2.7.1.4). Catalysed by fructokinase: scrK (lwe0808).

[Modules complete in this genome]
- UDP-Glc biosynthesis, Glc => UDP-Glc (M00549)
- UDP-GlcNAc biosynthesis, prokaryotes, Fru-6P => UDP-GlcNAc (M00909)
- UDP-MurNAc biosynthesis, Fru-6P => UDP-MurNAc (M00995)
